Reactions with no subsystem in an organism or community that the file does not name (part 101 of 174)
Subsystem of irreversible_cochliobolus_maize_leaf_community (niazchebuet/mazie_CH), a genome-scale metabolic model of an organism or community that the file does not name. It holds 3767 reactions and 3447 genes.

2473. C-4 sterol decarboxylase (ERG26) (r877)
   3-dehydro-4-carboxyzymosterol + 2 Intracellular protons -> Zymosterol + CO2  (cytosol)

2474. C-5 sterol desaturase (ERG3) (r881)
   Episterol + 2 Intracellular protons + NADPH + Oxygen -> Ergosta-5,7-dienol + 2 H2O + NADP+  (cytosol)
   Genes: 199893

2475. C-22 sterol desaturase (ERG5) (r882)
   Ergosta-5,7-dienol + NADPH + Oxygen -> Ergosta-5,7,22,24-tetraenol + 2 Intracellular protons + 2 H2O + NADP+  (cytosol)
   Genes: 216460 or 343066

2476. C-24 sterol reductase (ERG4) (r883)
   Ergosta-5,7,22,24-tetraenol + NADPH -> Ergosterol + NADP+  (cytosol)

2477. sterol O-acyltransferase (r887), EC 2.3.1.73
   Ergosterol + 1,2-diacyl-sn-glycerol (for Sterolesters) -> Ergosterolester + Monoacylglycerol(for Sterolesters)  (cytosol)

2478. Acylglycerol lipase (r889), EC 3.1.1.23
   H2O + Monoacylglycerol(for Sterolesters) -> 0.074 Palmitate + 0.222 Octadecenoate; Oleic acid + 0.704 Octadecadienoate; Linoleic acid + Glycerol  (cytosol)

2479. Choline sulphatase (fwd) (r903_FWD)
   Choline sulfate + Intracellular protons + H2O -> Choline + Sulfate  (cytosol)

2480. Choline sulphatase (rev) (r903_REV)
   Choline + Sulfate -> Choline sulfate + Intracellular protons + H2O  (cytosol)

2481. choline sulfotransferase (rev) (r904_REV)
   Choline sulfate + Intracellular protons + Adenosine 3',5'-bisphosphate -> Choline + 3'-Phosphoadenylyl sulfate  (cytosol)

2482. choline sulfotransferase (fwd) (r904_FWD)
   Choline + 3'-Phosphoadenylyl sulfate -> Choline sulfate + Intracellular protons + Adenosine 3',5'-bisphosphate  (cytosol)

2483. (fwd) (RNBC_77_FWD)
   H2O + Intracellular protons + dCMP -> dUMP + Ammonium  (cytosol)
   Genes: 253779

2484. Uridylate kinase (fwd) (r499_FWD)
   ATP + dUMP -> ADP + dUDP  (cytosol)
   Genes: 379182

2485. Nucleoside-diphosphate kinase (fwd) (r498_FWD)
   ATP + dUDP -> dUTP + ADP  (cytosol)
   Genes: 221285

2486. Nucleoside-diphosphate kinase (rev) (r498_REV)
   dUTP + ADP -> ATP + dUDP  (cytosol)
   Genes: 221285

2487. Uridylate kinase (rev) (r499_REV)
   ADP + dUDP -> ATP + dUMP  (cytosol)
   Genes: 379182

2488. (rev) (RNBC_77_REV)
   dUMP + Ammonium -> H2O + Intracellular protons + dCMP  (cytosol)
   Genes: 253779

2489. Nucleoside-phosphate kinase/ATP:UMP-CMP phosphotransferase/cytidylate kinase (fwd) (r497_FWD)
   dCMP + ATP -> ADP + dCDP  (cytosol)

2490. Nucleoside-diphosphate kinase (fwd) (r496_FWD)
   ATP + dCDP -> dCTP + ADP  (cytosol)
   Genes: 221285

2491. Nucleoside-diphosphate kinase (rev) (r496_REV)
   dCTP + ADP -> ATP + dCDP  (cytosol)
   Genes: 221285

2492. Nucleoside-phosphate kinase/ATP:UMP-CMP phosphotransferase/cytidylate kinase (rev) (r497_REV)
   ADP + dCDP -> dCMP + ATP  (cytosol)

2493. Aminoacyl-tRNA synthetase (His) (r2418)
   Aminoacyl-tRNA (His) + ATP + L-Histidine -> Aminoacyl-tRNA (His) loaded + AMP + Pyrophosphate  (cytosol)
   Genes: 371909

2494. MR00004[p]
   2 Glutathione + A-Lipid-Hydroperoxide -> 2 H2O + Glutathione Disulfide + Lipids  (compartment p)
   Genes: GRMZM5G884600 or GRMZM2G135893 or GRMZM5G884600 or GRMZM2G144153 or GRMZM5G884600 or GRMZM2G011025 or GRMZM5G884600 or GRMZM2G013299 or GRMZM2G135893 or GRMZM2G144153 or GRMZM2G135893 or GRMZM2G011025 or GRMZM2G135893 or GRMZM2G013299 or GRMZM2G144153 or GRMZM2G011025 or GRMZM2G144153 or GRMZM2G013299 or GRMZM2G011025 or GRMZM2G013299

2495. MR00004[q]
   2 Glutathione + A-Lipid-Hydroperoxide -> 2 H2O + Glutathione Disulfide + Lipids  (q)
   Genes: GRMZM5G884600 or GRMZM2G135893 or GRMZM5G884600 or GRMZM2G144153 or GRMZM5G884600 or GRMZM2G011025 or GRMZM5G884600 or GRMZM2G013299 or GRMZM2G135893 or GRMZM2G144153 or GRMZM2G135893 or GRMZM2G011025 or GRMZM2G135893 or GRMZM2G013299 or GRMZM2G144153 or GRMZM2G011025 or GRMZM2G144153 or GRMZM2G013299 or GRMZM2G011025 or GRMZM2G013299

2496. MR00011_mod[p]
   Red-Thioredoxin + 3'-Phosphoadenylyl Sulfate -> Ox-Thioredoxin + Sulfite + 3-5-ADP  (compartment p)
   Genes: aprl9

2497. (fwd) (R00864[p]_FWD)
   Sulfur + Sulfite -> S2O3  (compartment p)

2498. O3-acetyl-L-serine thiosulfate 2-amino-2-carboxyethyltransferase (reducing, L-cysteine-forming)|O3-acetyl-L-serine acetate-lyase (thiosulfate-reducing, L-cysteine-forming) (R04859[p])
   H+ + Red-Thioredoxin + Acetylserine + S2O3 -> Ox-Thioredoxin + Sulfite + Cys + Acet  (compartment p)
   Genes: GRMZM2G133359 or GRMZM2G362803 or GRMZM2G133359 or GRMZM2G036708 or GRMZM2G133359 or GRMZM2G082185 or GRMZM2G362803 or GRMZM2G036708 or GRMZM2G362803 or GRMZM2G082185 or GRMZM2G036708 or GRMZM2G082185

2499. MR00396[p]
   Acet + Indole -> Indole Acetate Auxin + 2 H+  (compartment p)

2500. MR00130[p]
   O-Phospho-L-Homoserine + Cys -> L-Cystathionine + Orthophosphate  (compartment p)

2501. MR00873[p]
   Gly + Cys + NAD -> Niacinamide + Cpdqt-400  (compartment p)

2502. MR00874[p]
   Cpdqt-400 -> 4-Methyl-5-(2-Phosphoethyl)-Thiazole + AMP  (compartment p)

2503. MR01035[p]
   e- + Ox-Thioredoxin -> Red-Thioredoxin  (compartment p)

2504. acetyl-phosphate ammonia thioredoxin disulfide oxidoreductase(glycine-forming) (R07226[p])
   Red-Thioredoxin + Orthophosphate + Gly -> H2O + Ox-Thioredoxin + Ammonia + Acetyl Phosphate  (compartment p)

2505. ferredoxin thioredoxin disulfide oxidoreductase (fwd) (R09502[p]_FWD)
   Ox-Thioredoxin + 2 Reduced Ferredoxin -> 2 H+ + Red-Thioredoxin + 2 Oxidized Ferredoxin  (compartment p)
   Genes: (GRMZM2G139803 and GRMZM2G122793) or GRMZM2G157458 or GRMZM2G026656

2506. Hydrogen-sulfide ferredoxin oxidoreductase (fwd) (R03600[p]_FWD)
   3 H2O + 6 Oxidized Ferredoxin + Hydrogen Selenide -> Selenite + 8 H+ + 6 Reduced Ferredoxin  (compartment p)
   Genes: GRMZM2G090338

2507. Hydrogen-sulfide ferredoxin oxidoreductase (rev) (R03600[p]_REV)
   Selenite + 8 H+ + 6 Reduced Ferredoxin -> 3 H2O + 6 Oxidized Ferredoxin + Hydrogen Selenide  (compartment p)
   Genes: GRMZM2G090338

2508. ferredoxin thioredoxin disulfide oxidoreductase (rev) (R09502[p]_REV)
   2 H+ + Red-Thioredoxin + 2 Oxidized Ferredoxin -> Ox-Thioredoxin + 2 Reduced Ferredoxin  (compartment p)
   Genes: (GRMZM2G139803 and GRMZM2G122793) or GRMZM2G157458 or GRMZM2G026656

2509. plastocyanin ferredoxin oxidoreductase (light-dependent) (rev) (R09542[p]_REV)
   Reduced Ferredoxin + Oxidized Plastocyanin -> Hn + Oxidized Ferredoxin + Plastocyanin-Reduced  (compartment p)
   Genes: GRMZM2G094224 and GRMZM2G009048 and GRMZM2G026015 and GRMZM2G016622 and GRMZM2G080107 and GRMZM2G451224 and GRMZM2G016066 and GRMZM2G096792

2510. plastocyanin ferredoxin oxidoreductase (light-dependent) (fwd) (R09542[p]_FWD)
   Hn + Oxidized Ferredoxin + Plastocyanin-Reduced -> Reduced Ferredoxin + Oxidized Plastocyanin  (compartment p)
   Genes: GRMZM2G094224 and GRMZM2G009048 and GRMZM2G026015 and GRMZM2G016622 and GRMZM2G080107 and GRMZM2G451224 and GRMZM2G016066 and GRMZM2G096792

2511. Plastoquinol oxidized-plastocyanin oxidoreductase (fwd) (R08409_mod[p]_FWD)
   2 Oxidized Plastocyanin + Plastoquinol -> 2 Plastocyanin-Reduced + Plastoquinone  (compartment p)
   Genes: GRMZM2G162748 or GRMZM2G038365

2512. Plastoquinol oxidized-plastocyanin oxidoreductase (rev) (R08409_mod[p]_REV)
   2 Plastocyanin-Reduced + Plastoquinone -> 2 Oxidized Plastocyanin + Plastoquinol  (compartment p)
   Genes: GRMZM2G162748 or GRMZM2G038365

2513. (rev) (R00864[p]_REV)
   S2O3 -> Sulfur + Sulfite  (compartment p)

2514. MR00039[p]
   UDP-Alpha-D-Galactose + Diacylglycerol -> UDP + 1,2-Diacyl-3-Beta-D-Galactosyl-Sn-Glycerol  (compartment p)
   Genes: GRMZM2G142873 or GRMZM2G178892 or GRMZM2G142873 or GRMZM2G141320 or GRMZM2G178892 or GRMZM2G141320

2515. MR00391[p]
   2 1,2-Diacyl-3-Beta-D-Galactosyl-Sn-Glycerol -> Beta,Beta digalactosyldiacylglycerol + Diacylglycerol  (compartment p)
   Genes: GRMZM2G100766 or GRMZM2G092588 or GRMZM2G100766 or GRMZM2G175453 or GRMZM2G100766 or AC233887.1_FGP006 or GRMZM2G100766 or GRMZM2G002043 or GRMZM2G092588 or GRMZM2G175453 or GRMZM2G092588 or AC233887.1_FGP006 or GRMZM2G092588 or GRMZM2G002043 or GRMZM2G175453 or AC233887.1_FGP006 or GRMZM2G175453 or GRMZM2G002043 or AC233887.1_FGP006 or GRMZM2G002043

2516. MR00390[p]
   UDP-6-Sulfoquinovose + Diacylglycerol -> Sulfoquinovosyldiacylglycerol + UDP  (compartment p)

2517. (rev) (MR00716[p]_REV)
   Digalactosyl-Diacylglycerol + Diacylglycerol -> 2 1,2-Diacyl-3-Beta-D-Galactosyl-Sn-Glycerol  (compartment p)
   Genes: GRMZM2G100766 or GRMZM2G092588 or GRMZM2G100766 or GRMZM2G175453 or GRMZM2G100766 or AC233887.1_FGP006 or GRMZM2G100766 or GRMZM2G002043 or GRMZM2G092588 or GRMZM2G175453 or GRMZM2G092588 or AC233887.1_FGP006 or GRMZM2G092588 or GRMZM2G002043 or GRMZM2G175453 or AC233887.1_FGP006 or GRMZM2G175453 or GRMZM2G002043 or AC233887.1_FGP006 or GRMZM2G002043

2518. MR00701[p]
   1,2-Diacyl-3-Beta-D-Galactosyl-Sn-Glycerol + Beta,Beta digalactosyldiacylglycerol -> trigalactosyldiacylglycerol + Diacylglycerol  (compartment p)
   Genes: GRMZM2G100766 or GRMZM2G092588 or GRMZM2G100766 or GRMZM2G175453 or GRMZM2G100766 or AC233887.1_FGP006 or GRMZM2G100766 or GRMZM2G002043 or GRMZM2G092588 or GRMZM2G175453 or GRMZM2G092588 or AC233887.1_FGP006 or GRMZM2G092588 or GRMZM2G002043 or GRMZM2G175453 or AC233887.1_FGP006 or GRMZM2G175453 or GRMZM2G002043 or AC233887.1_FGP006 or GRMZM2G002043

2519. (fwd) (MR00716[p]_FWD)
   2 1,2-Diacyl-3-Beta-D-Galactosyl-Sn-Glycerol -> Digalactosyl-Diacylglycerol + Diacylglycerol  (compartment p)
   Genes: GRMZM2G100766 or GRMZM2G092588 or GRMZM2G100766 or GRMZM2G175453 or GRMZM2G100766 or AC233887.1_FGP006 or GRMZM2G100766 or GRMZM2G002043 or GRMZM2G092588 or GRMZM2G175453 or GRMZM2G092588 or AC233887.1_FGP006 or GRMZM2G092588 or GRMZM2G002043 or GRMZM2G175453 or AC233887.1_FGP006 or GRMZM2G175453 or GRMZM2G002043 or AC233887.1_FGP006 or GRMZM2G002043

2520. MR00085[m]
   4 H2O + Truncated-Limit-Dextrins -> 4 Alpha-Glucose + Cpd0-1027  (mitochondrion)
   Genes: GRMZM2G040843 or GRMZM2G022782 or GRMZM2G040843 or GRMZM2G136139 or GRMZM2G040843 or GRMZM2G007277 or GRMZM2G040843 or GRMZM2G084694 or GRMZM2G040843 or GRMZM2G115451 or GRMZM2G022782 or GRMZM2G136139 or GRMZM2G022782 or GRMZM2G007277 or GRMZM2G022782 or GRMZM2G084694 or GRMZM2G022782 or GRMZM2G115451 or GRMZM2G136139 or GRMZM2G007277 or GRMZM2G136139 or GRMZM2G084694 or GRMZM2G136139 or GRMZM2G115451 or GRMZM2G007277 or GRMZM2G084694 or GRMZM2G007277 or GRMZM2G115451 or GRMZM2G084694 or GRMZM2G115451

2521. MR00952[m]
   Cpd0-1027 + 25 Orthophosphate -> 25 D-Glucose 1-Phosphate  (mitochondrion)
   Genes: gpm274 or GRMZM2G074158

2522. (rev) (MR00171[m]_REV)
   6 Maltotetraose + 6 D-Glucose 1-Phosphate -> 6 Orthophosphate + Glycogens  (mitochondrion)
   Genes: gpm274 or GRMZM2G074158

2523. MR00170[m]
   Glycogens + Orthophosphate -> D-Glucose 1-Phosphate + Cpd0-971  (mitochondrion)
   Genes: gpm274 or GRMZM2G074158

2524. MR00734[m]
   H2O + Cpd0-971 -> Cpd0-1027 + Maltotetraose  (mitochondrion)
   Genes: GRMZM2G040843 or GRMZM2G022782 or GRMZM2G040843 or GRMZM2G136139 or GRMZM2G040843 or GRMZM2G007277 or GRMZM2G040843 or GRMZM2G084694 or GRMZM2G040843 or GRMZM2G115451 or GRMZM2G022782 or GRMZM2G136139 or GRMZM2G022782 or GRMZM2G007277 or GRMZM2G022782 or GRMZM2G084694 or GRMZM2G022782 or GRMZM2G115451 or GRMZM2G136139 or GRMZM2G007277 or GRMZM2G136139 or GRMZM2G084694 or GRMZM2G136139 or GRMZM2G115451 or GRMZM2G007277 or GRMZM2G084694 or GRMZM2G007277 or GRMZM2G115451 or GRMZM2G084694 or GRMZM2G115451

2525. MR00950[m]
   Cpd0-971 -> Truncated-Limit-Dextrins  (mitochondrion)
   Genes: GRMZM2G013811 or GRMZM2G136803

2526. (fwd) (MR00171[m]_FWD)
   6 Orthophosphate + Glycogens -> 6 Maltotetraose + 6 D-Glucose 1-Phosphate  (mitochondrion)
   Genes: gpm274 or GRMZM2G074158

2527. MR00085[n]
   4 H2O + Truncated-Limit-Dextrins -> 4 Alpha-Glucose + Cpd0-1027  (nucleus)
   Genes: GRMZM2G040843 or GRMZM2G022782 or GRMZM2G040843 or GRMZM2G136139 or GRMZM2G040843 or GRMZM2G007277 or GRMZM2G040843 or GRMZM2G084694 or GRMZM2G040843 or GRMZM2G115451 or GRMZM2G022782 or GRMZM2G136139 or GRMZM2G022782 or GRMZM2G007277 or GRMZM2G022782 or GRMZM2G084694 or GRMZM2G022782 or GRMZM2G115451 or GRMZM2G136139 or GRMZM2G007277 or GRMZM2G136139 or GRMZM2G084694 or GRMZM2G136139 or GRMZM2G115451 or GRMZM2G007277 or GRMZM2G084694 or GRMZM2G007277 or GRMZM2G115451 or GRMZM2G084694 or GRMZM2G115451

2528. MR00952[n]
   Cpd0-1027 + 25 Orthophosphate -> 25 D-Glucose 1-Phosphate  (nucleus)
   Genes: gpm274 or GRMZM2G074158

2529. (rev) (MR00171[n]_REV)
   6 Maltotetraose + 6 D-Glucose 1-Phosphate -> 6 Orthophosphate + Glycogens  (nucleus)
   Genes: gpm274 or GRMZM2G074158

2530. MR00170[n]
   Glycogens + Orthophosphate -> D-Glucose 1-Phosphate + Cpd0-971  (nucleus)
   Genes: gpm274 or GRMZM2G074158

2531. MR00734[n]
   H2O + Cpd0-971 -> Cpd0-1027 + Maltotetraose  (nucleus)
   Genes: GRMZM2G040843 or GRMZM2G022782 or GRMZM2G040843 or GRMZM2G136139 or GRMZM2G040843 or GRMZM2G007277 or GRMZM2G040843 or GRMZM2G084694 or GRMZM2G040843 or GRMZM2G115451 or GRMZM2G022782 or GRMZM2G136139 or GRMZM2G022782 or GRMZM2G007277 or GRMZM2G022782 or GRMZM2G084694 or GRMZM2G022782 or GRMZM2G115451 or GRMZM2G136139 or GRMZM2G007277 or GRMZM2G136139 or GRMZM2G084694 or GRMZM2G136139 or GRMZM2G115451 or GRMZM2G007277 or GRMZM2G084694 or GRMZM2G007277 or GRMZM2G115451 or GRMZM2G084694 or GRMZM2G115451

2532. MR00950[n]
   Cpd0-971 -> Truncated-Limit-Dextrins  (nucleus)
   Genes: GRMZM2G013811 or GRMZM2G136803

2533. (fwd) (MR00171[n]_FWD)
   6 Orthophosphate + Glycogens -> 6 Maltotetraose + 6 D-Glucose 1-Phosphate  (nucleus)
   Genes: gpm274 or GRMZM2G074158

2534. MR00103[d]
   L-Glutamyl-tRNAgln + ATP + Gln -> Charged-Gln-tRNAs + ADP + Orthophosphate + Glt  (d)
   Genes: GRMZM2G022192 and GRMZM2G091560 and GRMZM2G136889

2535. MR00638[d]
   ATP + Glt + Gln-tRNAs -> Diphosphate + AMP + L-Glutamyl-tRNAgln  (d)

2536. MR00119[c]
   Calcitriol + ATP + Asn + H+ -> Charged-Asn-tRNAs + Diphosphate + AMP  (cytosol)
   Genes: GRMZM2G071871 or GRMZM2G083836 or GRMZM2G071871 or GRMZM2G455085 or GRMZM2G071871 or GRMZM2G019121 or GRMZM2G071871 or GRMZM2G378717 or GRMZM2G071871 or GRMZM2G067530 or GRMZM2G071871 or GRMZM2G062268 or GRMZM2G071871 or GRMZM2G135111 or GRMZM2G071871 or GRMZM2G118062 or GRMZM2G071871 or GRMZM2G155899 or GRMZM2G083836 or GRMZM2G455085 or GRMZM2G083836 or GRMZM2G019121 or GRMZM2G083836 or GRMZM2G378717 or GRMZM2G083836 or GRMZM2G067530 or GRMZM2G083836 or GRMZM2G062268 or GRMZM2G083836 or GRMZM2G135111 or GRMZM2G083836 or GRMZM2G118062 or GRMZM2G083836 or GRMZM2G155899 or GRMZM2G455085 or GRMZM2G019121 or GRMZM2G455085 or GRMZM2G378717 or GRMZM2G455085 or GRMZM2G067530 or GRMZM2G455085 or GRMZM2G062268 or GRMZM2G455085 or GRMZM2G135111 or GRMZM2G455085 or GRMZM2G118062 or GRMZM2G455085 or GRMZM2G155899 or GRMZM2G019121 or GRMZM2G378717 or GRMZM2G019121 or GRMZM2G067530 or GRMZM2G019121 or GRMZM2G062268 or GRMZM2G019121 or GRMZM2G135111 or GRMZM2G019121 or GRMZM2G118062 or GRMZM2G019121 or GRMZM2G155899 or GRMZM2G378717 or GRMZM2G067530 or GRMZM2G378717 or GRMZM2G062268 or GRMZM2G378717 or GRMZM2G135111 or GRMZM2G378717 or GRMZM2G118062 or GRMZM2G378717 or GRMZM2G155899 or GRMZM2G067530 or GRMZM2G062268 or GRMZM2G067530 or GRMZM2G135111 or GRMZM2G067530 or GRMZM2G118062 or GRMZM2G067530 or GRMZM2G155899 or GRMZM2G062268 or GRMZM2G135111 or GRMZM2G062268 or GRMZM2G118062 or GRMZM2G062268 or GRMZM2G155899 or GRMZM2G135111 or GRMZM2G118062 or GRMZM2G135111 or GRMZM2G155899 or GRMZM2G118062 or GRMZM2G155899

2537. MR00119[x]
   ATP + Asn + Calcitriol + H+ -> AMP + Diphosphate + Charged-Asn-tRNAs  (compartment x)
   Genes: GRMZM2G071871 or GRMZM2G083836 or GRMZM2G071871 or GRMZM2G455085 or GRMZM2G071871 or GRMZM2G019121 or GRMZM2G071871 or GRMZM2G378717 or GRMZM2G071871 or GRMZM2G067530 or GRMZM2G071871 or GRMZM2G062268 or GRMZM2G071871 or GRMZM2G135111 or GRMZM2G071871 or GRMZM2G118062 or GRMZM2G071871 or GRMZM2G155899 or GRMZM2G083836 or GRMZM2G455085 or GRMZM2G083836 or GRMZM2G019121 or GRMZM2G083836 or GRMZM2G378717 or GRMZM2G083836 or GRMZM2G067530 or GRMZM2G083836 or GRMZM2G062268 or GRMZM2G083836 or GRMZM2G135111 or GRMZM2G083836 or GRMZM2G118062 or GRMZM2G083836 or GRMZM2G155899 or GRMZM2G455085 or GRMZM2G019121 or GRMZM2G455085 or GRMZM2G378717 or GRMZM2G455085 or GRMZM2G067530 or GRMZM2G455085 or GRMZM2G062268 or GRMZM2G455085 or GRMZM2G135111 or GRMZM2G455085 or GRMZM2G118062 or GRMZM2G455085 or GRMZM2G155899 or GRMZM2G019121 or GRMZM2G378717 or GRMZM2G019121 or GRMZM2G067530 or GRMZM2G019121 or GRMZM2G062268 or GRMZM2G019121 or GRMZM2G135111 or GRMZM2G019121 or GRMZM2G118062 or GRMZM2G019121 or GRMZM2G155899 or GRMZM2G378717 or GRMZM2G067530 or GRMZM2G378717 or GRMZM2G062268 or GRMZM2G378717 or GRMZM2G135111 or GRMZM2G378717 or GRMZM2G118062 or GRMZM2G378717 or GRMZM2G155899 or GRMZM2G067530 or GRMZM2G062268 or GRMZM2G067530 or GRMZM2G135111 or GRMZM2G067530 or GRMZM2G118062 or GRMZM2G067530 or GRMZM2G155899 or GRMZM2G062268 or GRMZM2G135111 or GRMZM2G062268 or GRMZM2G118062 or GRMZM2G062268 or GRMZM2G155899 or GRMZM2G135111 or GRMZM2G118062 or GRMZM2G135111 or GRMZM2G155899 or GRMZM2G118062 or GRMZM2G155899

2538. MR00187[p]
   L-Methionine + Met-tRNAs + H+ + ATP -> Charged-Met-tRNAs + Diphosphate + AMP  (compartment p)
   Genes: GRMZM2G438602 or GRMZM2G106974 or GRMZM2G438602 or GRMZM2G021170 or GRMZM2G438602 or GRMZM2G348666 or GRMZM2G438602 or GRMZM2G143450 or GRMZM2G438602 or GRMZM2G566786 or GRMZM2G438602 or GRMZM5G858471 or GRMZM2G438602 or GRMZM2G158627 or GRMZM2G438602 or GRMZM2G013773 or GRMZM2G438602 or GRMZM2G166713 or GRMZM2G438602 or GRMZM2G117870 or GRMZM2G438602 or GRMZM5G871297 or GRMZM2G438602 or GRMZM2G029055 or GRMZM2G438602 or GRMZM2G099628 or GRMZM2G106974 or GRMZM2G021170 or GRMZM2G106974 or GRMZM2G348666 or GRMZM2G106974 or GRMZM2G143450 or GRMZM2G106974 or GRMZM2G566786 or GRMZM2G106974 or GRMZM5G858471 or GRMZM2G106974 or GRMZM2G158627 or GRMZM2G106974 or GRMZM2G013773 or GRMZM2G106974 or GRMZM2G166713 or GRMZM2G106974 or GRMZM2G117870 or GRMZM2G106974 or GRMZM5G871297 or GRMZM2G106974 or GRMZM2G029055 or GRMZM2G106974 or GRMZM2G099628 or GRMZM2G021170 or GRMZM2G348666 or GRMZM2G021170 or GRMZM2G143450 or GRMZM2G021170 or GRMZM2G566786 or GRMZM2G021170 or GRMZM5G858471 or GRMZM2G021170 or GRMZM2G158627 or GRMZM2G021170 or GRMZM2G013773 or GRMZM2G021170 or GRMZM2G166713 or GRMZM2G021170 or GRMZM2G117870 or GRMZM2G021170 or GRMZM5G871297 or GRMZM2G021170 or GRMZM2G029055 or GRMZM2G021170 or GRMZM2G099628 or GRMZM2G348666 or GRMZM2G143450 or GRMZM2G348666 or GRMZM2G566786 or GRMZM2G348666 or GRMZM5G858471 or GRMZM2G348666 or GRMZM2G158627 or GRMZM2G348666 or GRMZM2G013773 or GRMZM2G348666 or GRMZM2G166713 or GRMZM2G348666 or GRMZM2G117870 or GRMZM2G348666 or GRMZM5G871297 or GRMZM2G348666 or GRMZM2G029055 or GRMZM2G348666 or GRMZM2G099628 or GRMZM2G143450 or GRMZM2G566786 or GRMZM2G143450 or GRMZM5G858471 or GRMZM2G143450 or GRMZM2G158627 or GRMZM2G143450 or GRMZM2G013773 or GRMZM2G143450 or GRMZM2G166713 or GRMZM2G143450 or GRMZM2G117870 or GRMZM2G143450 or GRMZM5G871297 or GRMZM2G143450 or GRMZM2G029055 or GRMZM2G143450 or GRMZM2G099628 or GRMZM2G566786 or GRMZM5G858471 or GRMZM2G566786 or GRMZM2G158627 or GRMZM2G566786 or GRMZM2G013773 or GRMZM2G566786 or GRMZM2G166713 or GRMZM2G566786 or GRMZM2G117870 or GRMZM2G566786 or GRMZM5G871297 or GRMZM2G566786 or GRMZM2G029055 or GRMZM2G566786 or GRMZM2G099628 or GRMZM5G858471 or GRMZM2G158627 or GRMZM5G858471 or GRMZM2G013773 or GRMZM5G858471 or GRMZM2G166713 or GRMZM5G858471 or GRMZM2G117870 or GRMZM5G858471 or GRMZM5G871297 or GRMZM5G858471 or GRMZM2G029055 or GRMZM5G858471 or GRMZM2G099628 or GRMZM2G158627 or GRMZM2G013773 or GRMZM2G158627 or GRMZM2G166713 or GRMZM2G158627 or GRMZM2G117870 or GRMZM2G158627 or GRMZM5G871297 or GRMZM2G158627 or GRMZM2G029055 or GRMZM2G158627 or GRMZM2G099628 or GRMZM2G013773 or GRMZM2G166713 or GRMZM2G013773 or GRMZM2G117870 or GRMZM2G013773 or GRMZM5G871297 or GRMZM2G013773 or GRMZM2G029055 or GRMZM2G013773 or GRMZM2G099628 or GRMZM2G166713 or GRMZM2G117870 or GRMZM2G166713 or GRMZM5G871297 or GRMZM2G166713 or GRMZM2G029055 or GRMZM2G166713 or GRMZM2G099628 or GRMZM2G117870 or GRMZM5G871297 or GRMZM2G117870 or GRMZM2G029055 or GRMZM2G117870 or GRMZM2G099628 or GRMZM5G871297 or GRMZM2G029055 or GRMZM5G871297 or GRMZM2G099628 or GRMZM2G029055 or GRMZM2G099628

2539. MR00202[r]
   H2O + L-Phosphatidate -> Orthophosphate + Diacylglycerol  (endoplasmic reticulum)

2540. (fwd) (MR00136[r]_FWD)
   Diacylglycerol + ATP -> ADP + L-Phosphatidate + H+  (endoplasmic reticulum)
   Genes: GRMZM2G382537 or GRMZM5G825695 or GRMZM2G382537 or GRMZM5G827286 or GRMZM2G382537 or GRMZM2G073380 or GRMZM2G382537 or GRMZM2G094452 or GRMZM2G382537 or GRMZM5G800975 or GRMZM2G382537 or GRMZM2G114572 or GRMZM2G382537 or GRMZM2G000118 or GRMZM2G382537 or GRMZM2G057475 or GRMZM2G382537 or GRMZM2G128214 or GRMZM2G382537 or GRMZM2G088549 or GRMZM2G382537 or IDP325 or GRMZM2G382537 or GRMZM2G062429 or GRMZM2G382537 or GRMZM2G106578 or GRMZM2G382537 or GRMZM2G089860 or GRMZM2G382537 or GRMZM5G812553 or GRMZM2G382537 or GRMZM2G019562 or GRMZM2G382537 or GRMZM2G076911 or GRMZM2G382537 or GRMZM2G345725 or GRMZM5G825695 or GRMZM5G827286 or GRMZM5G825695 or GRMZM2G073380 or GRMZM5G825695 or GRMZM2G094452 or GRMZM5G825695 or GRMZM5G800975 or GRMZM5G825695 or GRMZM2G114572 or GRMZM5G825695 or GRMZM2G000118 or GRMZM5G825695 or GRMZM2G057475 or GRMZM5G825695 or GRMZM2G128214 or GRMZM5G825695 or GRMZM2G088549 or GRMZM5G825695 or IDP325 or GRMZM5G825695 or GRMZM2G062429 or GRMZM5G825695 or GRMZM2G106578 or GRMZM5G825695 or GRMZM2G089860 or GRMZM5G825695 or GRMZM5G812553 or GRMZM5G825695 or GRMZM2G019562 or GRMZM5G825695 or GRMZM2G076911 or GRMZM5G825695 or GRMZM2G345725 or GRMZM5G827286 or GRMZM2G073380 or GRMZM5G827286 or GRMZM2G094452 or GRMZM5G827286 or GRMZM5G800975 or GRMZM5G827286 or GRMZM2G114572 or GRMZM5G827286 or GRMZM2G000118 or GRMZM5G827286 or GRMZM2G057475 or GRMZM5G827286 or GRMZM2G128214 or GRMZM5G827286 or GRMZM2G088549 or GRMZM5G827286 or IDP325 or GRMZM5G827286 or GRMZM2G062429 or GRMZM5G827286 or GRMZM2G106578 or GRMZM5G827286 or GRMZM2G089860 or GRMZM5G827286 or GRMZM5G812553 or GRMZM5G827286 or GRMZM2G019562 or GRMZM5G827286 or GRMZM2G076911 or GRMZM5G827286 or GRMZM2G345725 or GRMZM2G073380 or GRMZM2G094452 or GRMZM2G073380 or GRMZM5G800975 or GRMZM2G073380 or GRMZM2G114572 or GRMZM2G073380 or GRMZM2G000118 or GRMZM2G073380 or GRMZM2G057475 or GRMZM2G073380 or GRMZM2G128214 or GRMZM2G073380 or GRMZM2G088549 or GRMZM2G073380 or IDP325 or GRMZM2G073380 or GRMZM2G062429 or GRMZM2G073380 or GRMZM2G106578 or GRMZM2G073380 or GRMZM2G089860 or GRMZM2G073380 or GRMZM5G812553 or GRMZM2G073380 or GRMZM2G019562 or GRMZM2G073380 or GRMZM2G076911 or GRMZM2G073380 or GRMZM2G345725 or GRMZM2G094452 or GRMZM5G800975 or GRMZM2G094452 or GRMZM2G114572 or GRMZM2G094452 or GRMZM2G000118 or GRMZM2G094452 or GRMZM2G057475 or GRMZM2G094452 or GRMZM2G128214 or GRMZM2G094452 or GRMZM2G088549 or GRMZM2G094452 or IDP325 or GRMZM2G094452 or GRMZM2G062429 or GRMZM2G094452 or GRMZM2G106578 or GRMZM2G094452 or GRMZM2G089860 or GRMZM2G094452 or GRMZM5G812553 or GRMZM2G094452 or GRMZM2G019562 or GRMZM2G094452 or GRMZM2G076911 or GRMZM2G094452 or GRMZM2G345725 or GRMZM5G800975 or GRMZM2G114572 or GRMZM5G800975 or GRMZM2G000118 or GRMZM5G800975 or GRMZM2G057475 or GRMZM5G800975 or GRMZM2G128214 or GRMZM5G800975 or GRMZM2G088549 or GRMZM5G800975 or IDP325 or GRMZM5G800975 or GRMZM2G062429 or GRMZM5G800975 or GRMZM2G106578 or GRMZM5G800975 or GRMZM2G089860 or GRMZM5G800975 or GRMZM5G812553 or GRMZM5G800975 or GRMZM2G019562 or GRMZM5G800975 or GRMZM2G076911 or GRMZM5G800975 or GRMZM2G345725 or GRMZM2G114572 or GRMZM2G000118 or GRMZM2G114572 or GRMZM2G057475 or GRMZM2G114572 or GRMZM2G128214 or GRMZM2G114572 or GRMZM2G088549 or GRMZM2G114572 or IDP325 or GRMZM2G114572 or GRMZM2G062429 or GRMZM2G114572 or GRMZM2G106578 or GRMZM2G114572 or GRMZM2G089860 or GRMZM2G114572 or GRMZM5G812553 or GRMZM2G114572 or GRMZM2G019562 or GRMZM2G114572 or GRMZM2G076911 or GRMZM2G114572 or GRMZM2G345725 or GRMZM2G000118 or GRMZM2G057475 or GRMZM2G000118 or GRMZM2G128214 or GRMZM2G000118 or GRMZM2G088549 or GRMZM2G000118 or IDP325 or GRMZM2G000118 or GRMZM2G062429 or GRMZM2G000118 or GRMZM2G106578 or GRMZM2G000118 or GRMZM2G089860 or GRMZM2G000118 or GRMZM5G812553 or GRMZM2G000118 or GRMZM2G019562 or GRMZM2G000118 or GRMZM2G076911 or GRMZM2G000118 or GRMZM2G345725 or GRMZM2G057475 or GRMZM2G128214 or GRMZM2G057475 or GRMZM2G088549 or GRMZM2G057475 or IDP325 or GRMZM2G057475 or GRMZM2G062429 or GRMZM2G057475 or GRMZM2G106578 or GRMZM2G057475 or GRMZM2G089860 or GRMZM2G057475 or GRMZM5G812553 or GRMZM2G057475 or GRMZM2G019562 or GRMZM2G057475 or GRMZM2G076911 or GRMZM2G057475 or GRMZM2G345725 or GRMZM2G128214 or GRMZM2G088549 or GRMZM2G128214 or IDP325 or GRMZM2G128214 or GRMZM2G062429 or GRMZM2G128214 or GRMZM2G106578 or GRMZM2G128214 or GRMZM2G089860 or GRMZM2G128214 or GRMZM5G812553 or GRMZM2G128214 or GRMZM2G019562 or GRMZM2G128214 or GRMZM2G076911 or GRMZM2G128214 or GRMZM2G345725 or GRMZM2G088549 or IDP325 or GRMZM2G088549 or GRMZM2G062429 or GRMZM2G088549 or GRMZM2G106578 or GRMZM2G088549 or GRMZM2G089860 or GRMZM2G088549 or GRMZM5G812553 or GRMZM2G088549 or GRMZM2G019562 or GRMZM2G088549 or GRMZM2G076911 or GRMZM2G088549 or GRMZM2G345725 or IDP325 or GRMZM2G062429 or IDP325 or GRMZM2G106578 or IDP325 or GRMZM2G089860 or IDP325 or GRMZM5G812553 or IDP325 or GRMZM2G019562 or IDP325 or GRMZM2G076911 or IDP325 or GRMZM2G345725 or GRMZM2G062429 or GRMZM2G106578 or GRMZM2G062429 or GRMZM2G089860 or GRMZM2G062429 or GRMZM5G812553 or GRMZM2G062429 or GRMZM2G019562 or GRMZM2G062429 or GRMZM2G076911 or GRMZM2G062429 or GRMZM2G345725 or GRMZM2G106578 or GRMZM2G089860 or GRMZM2G106578 or GRMZM5G812553 or GRMZM2G106578 or GRMZM2G019562 or GRMZM2G106578 or GRMZM2G076911 or GRMZM2G106578 or GRMZM2G345725 or GRMZM2G089860 or GRMZM5G812553 or GRMZM2G089860 or GRMZM2G019562 or GRMZM2G089860 or GRMZM2G076911 or GRMZM2G089860 or GRMZM2G345725 or GRMZM5G812553 or GRMZM2G019562 or GRMZM5G812553 or GRMZM2G076911 or GRMZM5G812553 or GRMZM2G345725 or GRMZM2G019562 or GRMZM2G076911 or GRMZM2G019562 or GRMZM2G345725 or GRMZM2G076911 or GRMZM2G345725

2541. (rev) (MR00136[r]_REV)
   ADP + L-Phosphatidate + H+ -> Diacylglycerol + ATP  (endoplasmic reticulum)
   Genes: GRMZM2G382537 or GRMZM5G825695 or GRMZM2G382537 or GRMZM5G827286 or GRMZM2G382537 or GRMZM2G073380 or GRMZM2G382537 or GRMZM2G094452 or GRMZM2G382537 or GRMZM5G800975 or GRMZM2G382537 or GRMZM2G114572 or GRMZM2G382537 or GRMZM2G000118 or GRMZM2G382537 or GRMZM2G057475 or GRMZM2G382537 or GRMZM2G128214 or GRMZM2G382537 or GRMZM2G088549 or GRMZM2G382537 or IDP325 or GRMZM2G382537 or GRMZM2G062429 or GRMZM2G382537 or GRMZM2G106578 or GRMZM2G382537 or GRMZM2G089860 or GRMZM2G382537 or GRMZM5G812553 or GRMZM2G382537 or GRMZM2G019562 or GRMZM2G382537 or GRMZM2G076911 or GRMZM2G382537 or GRMZM2G345725 or GRMZM5G825695 or GRMZM5G827286 or GRMZM5G825695 or GRMZM2G073380 or GRMZM5G825695 or GRMZM2G094452 or GRMZM5G825695 or GRMZM5G800975 or GRMZM5G825695 or GRMZM2G114572 or GRMZM5G825695 or GRMZM2G000118 or GRMZM5G825695 or GRMZM2G057475 or GRMZM5G825695 or GRMZM2G128214 or GRMZM5G825695 or GRMZM2G088549 or GRMZM5G825695 or IDP325 or GRMZM5G825695 or GRMZM2G062429 or GRMZM5G825695 or GRMZM2G106578 or GRMZM5G825695 or GRMZM2G089860 or GRMZM5G825695 or GRMZM5G812553 or GRMZM5G825695 or GRMZM2G019562 or GRMZM5G825695 or GRMZM2G076911 or GRMZM5G825695 or GRMZM2G345725 or GRMZM5G827286 or GRMZM2G073380 or GRMZM5G827286 or GRMZM2G094452 or GRMZM5G827286 or GRMZM5G800975 or GRMZM5G827286 or GRMZM2G114572 or GRMZM5G827286 or GRMZM2G000118 or GRMZM5G827286 or GRMZM2G057475 or GRMZM5G827286 or GRMZM2G128214 or GRMZM5G827286 or GRMZM2G088549 or GRMZM5G827286 or IDP325 or GRMZM5G827286 or GRMZM2G062429 or GRMZM5G827286 or GRMZM2G106578 or GRMZM5G827286 or GRMZM2G089860 or GRMZM5G827286 or GRMZM5G812553 or GRMZM5G827286 or GRMZM2G019562 or GRMZM5G827286 or GRMZM2G076911 or GRMZM5G827286 or GRMZM2G345725 or GRMZM2G073380 or GRMZM2G094452 or GRMZM2G073380 or GRMZM5G800975 or GRMZM2G073380 or GRMZM2G114572 or GRMZM2G073380 or GRMZM2G000118 or GRMZM2G073380 or GRMZM2G057475 or GRMZM2G073380 or GRMZM2G128214 or GRMZM2G073380 or GRMZM2G088549 or GRMZM2G073380 or IDP325 or GRMZM2G073380 or GRMZM2G062429 or GRMZM2G073380 or GRMZM2G106578 or GRMZM2G073380 or GRMZM2G089860 or GRMZM2G073380 or GRMZM5G812553 or GRMZM2G073380 or GRMZM2G019562 or GRMZM2G073380 or GRMZM2G076911 or GRMZM2G073380 or GRMZM2G345725 or GRMZM2G094452 or GRMZM5G800975 or GRMZM2G094452 or GRMZM2G114572 or GRMZM2G094452 or GRMZM2G000118 or GRMZM2G094452 or GRMZM2G057475 or GRMZM2G094452 or GRMZM2G128214 or GRMZM2G094452 or GRMZM2G088549 or GRMZM2G094452 or IDP325 or GRMZM2G094452 or GRMZM2G062429 or GRMZM2G094452 or GRMZM2G106578 or GRMZM2G094452 or GRMZM2G089860 or GRMZM2G094452 or GRMZM5G812553 or GRMZM2G094452 or GRMZM2G019562 or GRMZM2G094452 or GRMZM2G076911 or GRMZM2G094452 or GRMZM2G345725 or GRMZM5G800975 or GRMZM2G114572 or GRMZM5G800975 or GRMZM2G000118 or GRMZM5G800975 or GRMZM2G057475 or GRMZM5G800975 or GRMZM2G128214 or GRMZM5G800975 or GRMZM2G088549 or GRMZM5G800975 or IDP325 or GRMZM5G800975 or GRMZM2G062429 or GRMZM5G800975 or GRMZM2G106578 or GRMZM5G800975 or GRMZM2G089860 or GRMZM5G800975 or GRMZM5G812553 or GRMZM5G800975 or GRMZM2G019562 or GRMZM5G800975 or GRMZM2G076911 or GRMZM5G800975 or GRMZM2G345725 or GRMZM2G114572 or GRMZM2G000118 or GRMZM2G114572 or GRMZM2G057475 or GRMZM2G114572 or GRMZM2G128214 or GRMZM2G114572 or GRMZM2G088549 or GRMZM2G114572 or IDP325 or GRMZM2G114572 or GRMZM2G062429 or GRMZM2G114572 or GRMZM2G106578 or GRMZM2G114572 or GRMZM2G089860 or GRMZM2G114572 or GRMZM5G812553 or GRMZM2G114572 or GRMZM2G019562 or GRMZM2G114572 or GRMZM2G076911 or GRMZM2G114572 or GRMZM2G345725 or GRMZM2G000118 or GRMZM2G057475 or GRMZM2G000118 or GRMZM2G128214 or GRMZM2G000118 or GRMZM2G088549 or GRMZM2G000118 or IDP325 or GRMZM2G000118 or GRMZM2G062429 or GRMZM2G000118 or GRMZM2G106578 or GRMZM2G000118 or GRMZM2G089860 or GRMZM2G000118 or GRMZM5G812553 or GRMZM2G000118 or GRMZM2G019562 or GRMZM2G000118 or GRMZM2G076911 or GRMZM2G000118 or GRMZM2G345725 or GRMZM2G057475 or GRMZM2G128214 or GRMZM2G057475 or GRMZM2G088549 or GRMZM2G057475 or IDP325 or GRMZM2G057475 or GRMZM2G062429 or GRMZM2G057475 or GRMZM2G106578 or GRMZM2G057475 or GRMZM2G089860 or GRMZM2G057475 or GRMZM5G812553 or GRMZM2G057475 or GRMZM2G019562 or GRMZM2G057475 or GRMZM2G076911 or GRMZM2G057475 or GRMZM2G345725 or GRMZM2G128214 or GRMZM2G088549 or GRMZM2G128214 or IDP325 or GRMZM2G128214 or GRMZM2G062429 or GRMZM2G128214 or GRMZM2G106578 or GRMZM2G128214 or GRMZM2G089860 or GRMZM2G128214 or GRMZM5G812553 or GRMZM2G128214 or GRMZM2G019562 or GRMZM2G128214 or GRMZM2G076911 or GRMZM2G128214 or GRMZM2G345725 or GRMZM2G088549 or IDP325 or GRMZM2G088549 or GRMZM2G062429 or GRMZM2G088549 or GRMZM2G106578 or GRMZM2G088549 or GRMZM2G089860 or GRMZM2G088549 or GRMZM5G812553 or GRMZM2G088549 or GRMZM2G019562 or GRMZM2G088549 or GRMZM2G076911 or GRMZM2G088549 or GRMZM2G345725 or IDP325 or GRMZM2G062429 or IDP325 or GRMZM2G106578 or IDP325 or GRMZM2G089860 or IDP325 or GRMZM5G812553 or IDP325 or GRMZM2G019562 or IDP325 or GRMZM2G076911 or IDP325 or GRMZM2G345725 or GRMZM2G062429 or GRMZM2G106578 or GRMZM2G062429 or GRMZM2G089860 or GRMZM2G062429 or GRMZM5G812553 or GRMZM2G062429 or GRMZM2G019562 or GRMZM2G062429 or GRMZM2G076911 or GRMZM2G062429 or GRMZM2G345725 or GRMZM2G106578 or GRMZM2G089860 or GRMZM2G106578 or GRMZM5G812553 or GRMZM2G106578 or GRMZM2G019562 or GRMZM2G106578 or GRMZM2G076911 or GRMZM2G106578 or GRMZM2G345725 or GRMZM2G089860 or GRMZM5G812553 or GRMZM2G089860 or GRMZM2G019562 or GRMZM2G089860 or GRMZM2G076911 or GRMZM2G089860 or GRMZM2G345725 or GRMZM5G812553 or GRMZM2G019562 or GRMZM5G812553 or GRMZM2G076911 or GRMZM5G812553 or GRMZM2G345725 or GRMZM2G019562 or GRMZM2G076911 or GRMZM2G019562 or GRMZM2G345725 or GRMZM2G076911 or GRMZM2G345725

2542. MR00209[p]
   Ox-Glutaredoxins + 2 Glutathione -> Red-Glutaredoxins + Glutathione Disulfide  (compartment p)

2543. MR00209[q]
   Ox-Glutaredoxins + 2 Glutathione -> Red-Glutaredoxins + Glutathione Disulfide  (q)

2544. MR00233[p]
   ADP-D-Glucose + Glucan(N) -> (Glucan)N+1 + ADP  (compartment p)

2545. MR00236[c]
   Glycerol-3P + Acyl-CoA -> Triacylglycerol + CoA  (cytosol)

2546. (rev) (MR00021[c]_REV)
   Lysophospholipids + Triacylglycerol -> Phospholipids + Diacylglycerol  (cytosol)
   Genes: GRMZM2G088291 or GRMZM2G095763 or GRMZM2G088291 or GRMZM2G061885 or GRMZM2G095763 or GRMZM2G061885

2547. MR00852[c]
   CDP-N-Methylethanolamin + Diacylglycerol -> CMP + phosphatidyl-N-methylethanolamine  (cytosol)

2548. (fwd) (MR00021[c]_FWD)
   Phospholipids + Diacylglycerol -> Lysophospholipids + Triacylglycerol  (cytosol)
   Genes: GRMZM2G088291 or GRMZM2G095763 or GRMZM2G088291 or GRMZM2G061885 or GRMZM2G095763 or GRMZM2G061885

2549. MR00240[x]
   L-Serine + Glyox -> Gly + Hydroxypyruvate  (compartment x)

2550. (rev) (MR00247[x]_REV)
   2-Oxosuccinamate + Gly -> Asn + Glyox  (compartment x)

2551. (fwd) (MR00247[x]_FWD)
   Asn + Glyox -> 2-Oxosuccinamate + Gly  (compartment x)

2552. MR00251[p]
   Oxidized-Nrdh-Proteins + CDP -> Reduced-Nrdh-Proteins + dCDP + H2O  (compartment p)

2553. MR00760[p]
   UDP + Reduced-Nrdh-Proteins -> dUDP + H2O + Oxidized-Nrdh-Proteins  (compartment p)

2554. MR00764[p]
   ADP + Reduced-Nrdh-Proteins -> Dadp + H2O + Oxidized-Nrdh-Proteins  (compartment p)

2555. MR00251[q]
   Oxidized-Nrdh-Proteins + CDP -> Reduced-Nrdh-Proteins + dCDP + H2O  (q)

2556. MR00760[q]
   UDP + Reduced-Nrdh-Proteins -> dUDP + H2O + Oxidized-Nrdh-Proteins  (q)

2557. MR00764[q]
   ADP + Reduced-Nrdh-Proteins -> Dadp + H2O + Oxidized-Nrdh-Proteins  (q)

2558. MR00348[c]
   CDP + H2O + Donor-H2 -> dCDP + Acceptor  (cytosol)
   Genes: GRMZM2G060163

2559. (rev) (MR00277[c]_REV)
   Acceptor + Demethylspheroidene + 2 H2O -> Donor-H2 + Chloroxanthin + Oxygen  (cytosol)

2560. MR00580[c]
   Hexadecanoyl-[Acp] + Oxygen + Donor-H2 -> 2 H2O + Palmitoleoyl-Acps + Acceptor  (cytosol)

2561. (fwd) (MR00449[c]_FWD)
   (Indol-3-Yl)Glycolaldehyde + H2O + Acceptor -> Indole-3-Glycolate + Donor-H2  (cytosol)
   Genes: GRMZM2G103546 or GRMZM2G155502 or GRMZM2G103546 or GRMZM2G169458 or GRMZM2G103546 or GRMZM2G060800 or GRMZM2G103546 or GRMZM2G118800 or GRMZM2G155502 or GRMZM2G169458 or GRMZM2G155502 or GRMZM2G060800 or GRMZM2G155502 or GRMZM2G118800 or GRMZM2G169458 or GRMZM2G060800 or GRMZM2G169458 or GRMZM2G118800 or GRMZM2G060800 or GRMZM2G118800

2562. MR00581[c]
   Donor-H2 + Hexadecanoyl-[Acp] -> 2-Hexadecenoyl-Acps + Acceptor  (cytosol)

2563. (fwd) (MR00451[c]_FWD)
   3-Indoleglyoxal + H2O + Acceptor -> Indole-3-Glyoxylate + Donor-H2  (cytosol)
   Genes: GRMZM2G103546 or GRMZM2G155502 or GRMZM2G103546 or GRMZM2G169458 or GRMZM2G103546 or GRMZM2G060800 or GRMZM2G103546 or GRMZM2G118800 or GRMZM2G155502 or GRMZM2G169458 or GRMZM2G155502 or GRMZM2G060800 or GRMZM2G155502 or GRMZM2G118800 or GRMZM2G169458 or GRMZM2G060800 or GRMZM2G169458 or GRMZM2G118800 or GRMZM2G060800 or GRMZM2G118800

2564. NADPH acceptor oxidoreductase (R00282[c])
   NADP + Donor-H2 -> H+ + NADPH + Acceptor  (cytosol)
   Genes: GRMZM2G000236

2565. (rev) (MR00561[c]_REV)
   hydroxy-beta-zeacarotene + H2O + Acceptor -> Beta-Zeacarotene + Oxygen + Donor-H2  (cytosol)
   Genes: GRMZM2G382534

2566. (fwd) (MR00277[c]_FWD)
   Donor-H2 + Chloroxanthin + Oxygen -> Acceptor + Demethylspheroidene + 2 H2O  (cytosol)

2567. donor hydrogen-peroxide oxidoreductase (rev) (R03532[c]_REV)
   2 H2O + Acceptor -> Hydrogen Peroxide + Donor-H2  (cytosol)
   Genes: GRMZM2G085967

2568. (rev) (MR00449[c]_REV)
   Indole-3-Glycolate + Donor-H2 -> (Indol-3-Yl)Glycolaldehyde + H2O + Acceptor  (cytosol)
   Genes: GRMZM2G103546 or GRMZM2G155502 or GRMZM2G103546 or GRMZM2G169458 or GRMZM2G103546 or GRMZM2G060800 or GRMZM2G103546 or GRMZM2G118800 or GRMZM2G155502 or GRMZM2G169458 or GRMZM2G155502 or GRMZM2G060800 or GRMZM2G155502 or GRMZM2G118800 or GRMZM2G169458 or GRMZM2G060800 or GRMZM2G169458 or GRMZM2G118800 or GRMZM2G060800 or GRMZM2G118800

2569. (rev) (MR00451[c]_REV)
   Indole-3-Glyoxylate + Donor-H2 -> 3-Indoleglyoxal + H2O + Acceptor  (cytosol)
   Genes: GRMZM2G103546 or GRMZM2G155502 or GRMZM2G103546 or GRMZM2G169458 or GRMZM2G103546 or GRMZM2G060800 or GRMZM2G103546 or GRMZM2G118800 or GRMZM2G155502 or GRMZM2G169458 or GRMZM2G155502 or GRMZM2G060800 or GRMZM2G155502 or GRMZM2G118800 or GRMZM2G169458 or GRMZM2G060800 or GRMZM2G169458 or GRMZM2G118800 or GRMZM2G060800 or GRMZM2G118800

2570. (fwd) (MR00561[c]_FWD)
   Beta-Zeacarotene + Oxygen + Donor-H2 -> hydroxy-beta-zeacarotene + H2O + Acceptor  (cytosol)
   Genes: GRMZM2G382534

2571. donor hydrogen-peroxide oxidoreductase (fwd) (R03532[c]_FWD)
   Hydrogen Peroxide + Donor-H2 -> 2 H2O + Acceptor  (cytosol)
   Genes: GRMZM2G085967